Lysine metabolism in [Clostridium] asparagiforme DSM 15981
Subsystem of Clostridium asparagiforme DSM 15981 (cgj-tang/MAMBO_MCMC_run), a genome-scale metabolic model of [Clostridium] asparagiforme DSM 15981. It holds 4 reactions and 1 gene.
The model file names no subsystems; reactions are grouped by the subsystem or pathway that their identifiers have in BiGG, VMH, KEGG or MetaCyc, so a group may be only a fragment of its pathway.

reaction | equation | compartment | EC | gene rule | PMID
L,L-diaminopimelate aminotransferase | LL-2,6-Diaminoheptanedioate + 2-Oxoglutarate ⇌ L-glutamate(1-) + H2O + H+ + 2,3,4,5-Tetrahydrodipicolinate | cytosol | 2.6.1.83 | 518636.5.peg.1312 [g3] | -
2-Aminoadipate 6-semialdehyde | L-allysine → H2O + H+ + 1-piperideine-6-carboxylate | cytosol | 1.4.1.18 | - | -
6-Amino-2-oxohexanoate cyclation | 6-amino-2-oxohexanoic acid ⇌ 1-piperideine-2-carboxylate + H2O | cytosol | - | - | -
L-2-Amino-6-oxopimelate conversion to 2,3,4,5-Tetrahydrodipicolinate (spontaneous) | L-2-Amino-6-oxopimelate → H2O + H+ + 2,3,4,5-Tetrahydrodipicolinate | cytosol | - | - | -